Tyrosine, Tryptophan, and Phenylalanine Metabolism in Bacillus subtilis subsp. subtilis str. 168
Subsystem of ul2_transposed_filled_constrained (YahyaFarooqi/AntiGEM), a genome-scale metabolic model of Bacillus subtilis subsp. subtilis str. 168. It holds 12 reactions and 13 genes.
The model file names no subsystems; reactions are grouped by the subsystem or pathway that their identifiers have in BiGG, VMH, KEGG or MetaCyc, so a group may be only a fragment of its pathway.

1. 3-deoxy-D-arabino-heptulosonate 7-phosphate synthetase (DDPA), EC 2.5.1.54
   D-Erythrose 4-phosphate + H2O + Phosphoenolpyruvate → 2-Dehydro-3-deoxy-D-arabino-heptonate 7-phosphate + Phosphate  (cytosol)
   Genes: aroX

2. 3-dehydroquinate synthase (DHQS), EC 4.2.3.4
   2-Dehydro-3-deoxy-D-arabino-heptonate 7-phosphate → 3-Dehydroquinate + Phosphate  (cytosol)
   Genes: aroB

3. 3-dehydroquinate dehydratase, irreversible (DHQTi), EC 4.2.1.10
   3-Dehydroquinate → 3-Dehydroshikimate + H2O  (cytosol)
   Genes: aroC

4. Shikimate dehydrogenase (SHK3Dr), EC 1.1.1.25, 1.1.1.282
   3-Dehydroshikimate + H+ + NADPH → NADP+ + Shikimate  (cytosol)
   Genes: aroE

5. Shikimate kinase (SHKK), EC 2.7.1.71
   ATP + Shikimate → ADP + H+ + Shikimate 5-phosphate  (cytosol)
   Genes: aroK

6. 3-phosphoshikimate 1-carboxyvinyltransferase (PSCVT), EC 2.5.1.19
   Phosphoenolpyruvate + Shikimate 5-phosphate → 5-O-(1-Carboxyvinyl)-3-phosphoshikimate + Phosphate  (cytosol)
   Genes: aroA

7. Chorismate synthase (CHORS), EC 4.2.3.5
   5-O-(1-Carboxyvinyl)-3-phosphoshikimate → Chorismate + Phosphate  (cytosol)
   Genes: aroF

8. Chorismate mutase (CHORM), EC 5.4.99.5
   Chorismate → Prephenate  (cytosol)
   Genes: aroH or thrR or aroX

9. Prephenate dehydrogenase (PPND), EC 1.3.1.12
   NAD+ + Prephenate → 3-(4-Hydroxyphenyl)pyruvate + CO2 + NADH  (cytosol)
   Genes: tyrA

10. Tyrosine transaminase (TYRTA), EC 2.6.1.57, 2.6.1.5, 2.6.1.9, 2.6.1.1
   3-(4-Hydroxyphenyl)pyruvate + L-Glutamate → 2-Oxoglutarate + L-Tyrosine  (cytosol)
   Genes: hisC or hisH

11. Prephenate dehydratase (PPNDH), EC 4.2.1.91, 4.2.1.51
   H+ + Prephenate → CO2 + H2O + Phenylpyruvate  (cytosol)
   Genes: pheA

12. Phenylalanine transaminase (PHETA1), EC 2.6.1.57, 2.6.1.5, 2.6.1.9, 2.6.1.1
   L-Glutamate + Phenylpyruvate → 2-Oxoglutarate + L-Phenylalanine  (cytosol)
   Genes: hisC or hisH